One subsystem of output (mishakula-group/BioEMMA_article), a genome-scale metabolic model of an organism or community that the file does not name: 57 reactions and 12 genes.

1. 2,5-dioxopentanoate:NADP+ 5-oxidoreductase, EC 1.2.1.3, 1.1.1.70
   H2O + NADP + 2,5-Dioxopentanoate <-> 2 H+ + 2-Oxoglutarate + NADPH  (cytosol)
   Genes: GJPNBCKF_00242 or GJPNBCKF_00715 or GJPNBCKF_01519 or GJPNBCKF_02933 or GJPNBCKF_03039 or GJPNBCKF_03333 or GJPNBCKF_03409 or GJPNBCKF_03979 or GJPNBCKF_04011 or GJPNBCKF_04182

2. Formyl-CoA hydrolase, EC 3.1.2.10
   H2O + Formyl-CoA -> 2 H+ + CoA + Formate  (cytosol)

3. Acetaldehyde:NAD+ oxidoreductase, EC 1.2.1.5
   H2O + NAD + Acetaldehyde -> 2 H+ + NADH + Acetate  (cytosol)
   Genes: GJPNBCKF_00715 or GJPNBCKF_01519 or GJPNBCKF_02933 or GJPNBCKF_03039 or GJPNBCKF_03333 or GJPNBCKF_03409 or GJPNBCKF_03979 or GJPNBCKF_04011 or GJPNBCKF_04182

4. 3-aminopropanal:NAD+ oxidoreductase, EC 1.2.1.5
   2 H+ + NADH + beta-Alanine <-> H2O + NAD + 3-Aminopropanal  (cytosol)
   Genes: GJPNBCKF_00715 or GJPNBCKF_01519 or GJPNBCKF_02933 or GJPNBCKF_03039 or GJPNBCKF_03333 or GJPNBCKF_03409 or GJPNBCKF_03979 or GJPNBCKF_04011 or GJPNBCKF_04182

5. Butanoate:CoA ligase (AMP-forming), EC 6.2.1.2, 6.2.1.3
   ATP + CoA + Butyrate -> PPi + H+ + AMP + Butyryl-CoA  (cytosol)
   Genes: GJPNBCKF_00184 or GJPNBCKF_01535

6. Palmitate:CoA ligase (AMP-forming), EC 6.2.1.2, 6.2.1.3
   ATP + CoA + Palmitate -> PPi + H+ + AMP + Palmitoyl-CoA  (cytosol)
   Genes: GJPNBCKF_00184 or GJPNBCKF_01535

7. D-Glyceraldehyde:NAD+ oxidoreductase, EC 1.2.1.3, 1.1.1.70
   H2O + NAD + D-Glyceraldehyde -> 2 H+ + NADH + Glycerate  (cytosol)
   Genes: GJPNBCKF_00715 or GJPNBCKF_01519 or GJPNBCKF_02933 or GJPNBCKF_03039 or GJPNBCKF_03333 or GJPNBCKF_03409 or GJPNBCKF_03979 or GJPNBCKF_04011 or GJPNBCKF_04182

8. 4-Aminobutyraldehyde:NAD+ oxidoreductase, EC 1.2.1.3, 1.1.1.70
   H2O + NADP + 4-Aminobutanal -> 2 H+ + NADPH + GABA  (cytosol)
   Genes: GJPNBCKF_00715 or GJPNBCKF_01519 or GJPNBCKF_02933 or GJPNBCKF_03039 or GJPNBCKF_03333 or GJPNBCKF_03409 or GJPNBCKF_03979 or GJPNBCKF_04011 or GJPNBCKF_04182

9. 4-aminobutanal:NAD+ 1-oxidoreductase, EC 1.2.1.19, 1.5.1.35
   H2O + NAD + 4-Aminobutanal -> 2 H+ + NADH + GABA  (cytosol)
   Genes: GJPNBCKF_00715 or GJPNBCKF_01519 or GJPNBCKF_02933 or GJPNBCKF_03039 or GJPNBCKF_03333 or GJPNBCKF_03409 or GJPNBCKF_03979 or GJPNBCKF_04011 or GJPNBCKF_04182

10. Indole-3-acetaldehyde:NAD+ oxidoreductase, EC 1.2.1.3, 1.1.1.70
   H2O + NAD + Indoleacetaldehyde <-> 2 H+ + NADH + Indoleacetate  (cytosol)
   Genes: GJPNBCKF_00715 or GJPNBCKF_01519 or GJPNBCKF_02933 or GJPNBCKF_03039 or GJPNBCKF_03333 or GJPNBCKF_03409 or GJPNBCKF_03979 or GJPNBCKF_04011 or GJPNBCKF_04182

11. 2-Propyn-1-al:NAD+ oxidoreductase, EC 1.2.1.3, 1.1.1.70
   H2O + NAD + 2-Propyn-1-al <-> 2 H+ + NADH + Propynoate  (cytosol)
   Genes: GJPNBCKF_00715 or GJPNBCKF_01519 or GJPNBCKF_02933 or GJPNBCKF_03039 or GJPNBCKF_03333 or GJPNBCKF_03409 or GJPNBCKF_03979 or GJPNBCKF_04011 or GJPNBCKF_04182

12. D-Glucuronolactone:NAD+ oxidoreductase, EC 1.2.1.3, 1.1.1.70
   2 H2O + NAD + Glucurone -> 3 H+ + NADH + D-Glucarate  (cytosol)
   Genes: GJPNBCKF_00715 or GJPNBCKF_01519 or GJPNBCKF_02933 or GJPNBCKF_03039 or GJPNBCKF_03333 or GJPNBCKF_03409 or GJPNBCKF_03979 or GJPNBCKF_04011 or GJPNBCKF_04182

13. 4-Trimethylammoniobutanal:NAD+ 1-oxidoreductase, EC 1.2.1.3, 1.1.1.70
   H2O + NAD + 4-Trimethylammoniobutanal <-> 2 H+ + NADH + gamma-butyrobetaine  (cytosol)
   Genes: GJPNBCKF_00715 or GJPNBCKF_01519 or GJPNBCKF_02933 or GJPNBCKF_03039 or GJPNBCKF_03333 or GJPNBCKF_03409 or GJPNBCKF_03979 or GJPNBCKF_04011 or GJPNBCKF_04182

14. 3,4-Dihydroxyphenylacetaldehyde:NAD+ oxidoreductase, EC 1.2.1.5
   H2O + NAD + Protocatechuatealdehyde <-> 2 H+ + NADH + Homoprotocatechuate  (cytosol)
   Genes: GJPNBCKF_00715 or GJPNBCKF_01519 or GJPNBCKF_02933 or GJPNBCKF_03039 or GJPNBCKF_03333 or GJPNBCKF_03409 or GJPNBCKF_03979 or GJPNBCKF_04011 or GJPNBCKF_04182

15. (S)-Methylmalonate semialdehyde:NAD+ oxidoreductase, EC 1.2.1.3, 1.1.1.70
   H2O + NAD + 3-Oxo-2-methylpropanoate <-> 2 H+ + NADH + Methylmalonate  (cytosol)
   Genes: GJPNBCKF_00715 or GJPNBCKF_01519 or GJPNBCKF_02933 or GJPNBCKF_03039 or GJPNBCKF_03333 or GJPNBCKF_03409 or GJPNBCKF_03979 or GJPNBCKF_04011 or GJPNBCKF_04182

16. Imidazole acetaldehyde:NAD+ oxidoreductase, EC 1.2.1.3, 1.1.1.70
   H2O + NAD + Imidazole acetaldehyde <-> 2 H+ + NADH + 4-Imidazoleacetate  (cytosol)
   Genes: GJPNBCKF_00715 or GJPNBCKF_01519 or GJPNBCKF_02933 or GJPNBCKF_03039 or GJPNBCKF_03333 or GJPNBCKF_03409 or GJPNBCKF_03979 or GJPNBCKF_04011 or GJPNBCKF_04182

17. 3alpha,7alpha-Dihydroxy-5beta-cholestan-26-al:NAD+ oxidoreductase, EC 1.2.1.3, 1.1.1.70
   H2O + NAD + 3alpha,7alpha-Dihydroxy-5beta-cholestan-26-al <-> 2 H+ + NADH + 3alpha,7alpha-Dihydroxy-5beta-cholestanate  (cytosol)
   Genes: GJPNBCKF_00715 or GJPNBCKF_01519 or GJPNBCKF_02933 or GJPNBCKF_03039 or GJPNBCKF_03333 or GJPNBCKF_03409 or GJPNBCKF_03979 or GJPNBCKF_04011 or GJPNBCKF_04182

18. 3,4-Dihydroxymandelaldehyde:NAD+ oxidoreductase, EC 1.2.1.5
   H2O + NAD + 3,4-Dihydroxymandelaldehyde <-> 2 H+ + NADH + Dihydroxymandelic acid  (cytosol)
   Genes: GJPNBCKF_00715 or GJPNBCKF_01519 or GJPNBCKF_02933 or GJPNBCKF_03039 or GJPNBCKF_03333 or GJPNBCKF_03409 or GJPNBCKF_03979 or GJPNBCKF_04011 or GJPNBCKF_04182

19. 3-Methoxy-4-hydroxyphenylglycolaldehyde:NAD+ oxidoreductase, EC 1.2.1.5
   H2O + NAD + 3-Methoxy-4-hydroxyphenylglycolaldehyde <-> 2 H+ + NADH + Vanillylmandelic acid  (cytosol)
   Genes: GJPNBCKF_00715 or GJPNBCKF_01519 or GJPNBCKF_02933 or GJPNBCKF_03039 or GJPNBCKF_03333 or GJPNBCKF_03409 or GJPNBCKF_03979 or GJPNBCKF_04011 or GJPNBCKF_04182

20. 5-Hydroxyindoleacetaldehyde:NAD+ oxidoreductase, EC 1.2.1.3, 1.1.1.70
   H2O + NAD + 5-Hydroxyindoleacetaldehyde <-> 2 H+ + NADH + 5-Hydroxyindoleacetate  (cytosol)
   Genes: GJPNBCKF_00715 or GJPNBCKF_01519 or GJPNBCKF_02933 or GJPNBCKF_03039 or GJPNBCKF_03333 or GJPNBCKF_03409 or GJPNBCKF_03979 or GJPNBCKF_04011 or GJPNBCKF_04182

21. N4-Acetylaminobutanal:NAD+ oxidoreductase, EC 1.2.1.3, 1.1.1.70
   H2O + NAD + N4-Acetylaminobutanal <-> 2 H+ + NADH + 4-Acetamidobutanoate  (cytosol)
   Genes: GJPNBCKF_00715 or GJPNBCKF_01519 or GJPNBCKF_02933 or GJPNBCKF_03039 or GJPNBCKF_03333 or GJPNBCKF_03409 or GJPNBCKF_03979 or GJPNBCKF_04011 or GJPNBCKF_04182

22. Chloroacetaldehyde:NAD+ oxidoreductase, EC 1.2.1.3, 1.1.1.70
   H2O + NAD + 2-Chloroethanal <-> 2 H+ + NADH + Chloroacetic acid  (cytosol)
   Genes: GJPNBCKF_00715 or GJPNBCKF_01519 or GJPNBCKF_02933 or GJPNBCKF_03039 or GJPNBCKF_03333 or GJPNBCKF_03409 or GJPNBCKF_03979 or GJPNBCKF_04011 or GJPNBCKF_04182

23. Aldehyde:NAD+ oxidoreductase, EC 1.2.1.3, 1.1.1.70
   H2O + NAD + Perillaldehyde <-> 2 H+ + NADH + Perillic acid  (cytosol)
   Genes: GJPNBCKF_00715 or GJPNBCKF_01519 or GJPNBCKF_02933 or GJPNBCKF_03039 or GJPNBCKF_03333 or GJPNBCKF_03409 or GJPNBCKF_03979 or GJPNBCKF_04011 or GJPNBCKF_04182

24. FACOAL140(ISO), EC 6.2.1.2, 6.2.1.3
   ATP + CoA + fa1 -> PPi + AMP + fa1coa  (cytosol)
   Genes: GJPNBCKF_00184 or GJPNBCKF_01535

25. FACOAL150(anteiso), EC 6.2.1.2, 6.2.1.3
   ATP + CoA + fa4 -> PPi + AMP + fa4coa  (cytosol)
   Genes: GJPNBCKF_00184 or GJPNBCKF_01535

26. FACOAL150(ISO), EC 6.2.1.2, 6.2.1.3
   ATP + CoA + fa3 -> PPi + AMP + fa3coa  (cytosol)
   Genes: GJPNBCKF_00184 or GJPNBCKF_01535

27. FACOAL160(ISO), EC 6.2.1.2, 6.2.1.3
   ATP + CoA + fa6 -> PPi + AMP + fa6coa  (cytosol)
   Genes: GJPNBCKF_00184 or GJPNBCKF_01535

28. FACOAL170(anteiso), EC 6.2.1.2, 6.2.1.3
   ATP + CoA + fa12 -> PPi + AMP + fa12coa  (cytosol)
   Genes: GJPNBCKF_00184 or GJPNBCKF_01535

29. FACOAL170(ISO), EC 6.2.1.2, 6.2.1.3
   ATP + CoA + fa11 -> PPi + AMP + fa11coa  (cytosol)
   Genes: GJPNBCKF_00184 or GJPNBCKF_01535

30. acyl-coenzyme A ligase, EC 6.2.1.2, 6.2.1.3
   ATP + CoA + Myristic acid -> PPi + H+ + AMP + Myristoyl-CoA  (cytosol)
   Genes: GJPNBCKF_00184 or GJPNBCKF_01535

31. fatty-acid-CoA ligase (decanoate transport via vectoral Co-A coupling), EC 6.2.1.2, 6.2.1.3
   ATP [cytosol] + CoA [cytosol] + H+ [extracellular space] + Decanoate [extracellular space] -> PPi [cytosol] + 2 H+ [cytosol] + AMP [cytosol] + Decanoyl-CoA [cytosol]
   Genes: GJPNBCKF_00184 or GJPNBCKF_01535

32. fatty-acid-CoA ligase (dodecanoate transport via vectoral Co-A coupling), EC 6.2.1.2, 6.2.1.3
   ATP [cytosol] + CoA [cytosol] + H+ [extracellular space] + ddca [extracellular space] -> PPi [cytosol] + 2 H+ [cytosol] + AMP [cytosol] + Lauroyl-CoA [cytosol]
   Genes: GJPNBCKF_00184 or GJPNBCKF_01535

33. fatty-acid-CoA ligase (tetradecanoate transport via vectoral Co-A coupling), EC 6.2.1.2, 6.2.1.3
   ATP [cytosol] + CoA [cytosol] + H+ [extracellular space] + Myristic acid [extracellular space] -> PPi [cytosol] + 2 H+ [cytosol] + AMP [cytosol] + Myristoyl-CoA [cytosol]
   Genes: GJPNBCKF_00184 or GJPNBCKF_01535

34. fatty-acid-CoA ligase (tetradecenoate transport via vectoral Co-A coupling), EC 6.2.1.2, 6.2.1.3
   ATP [cytosol] + CoA [cytosol] + H+ [extracellular space] + tetradecenoate [extracellular space] -> PPi [cytosol] + H+ [cytosol] + AMP [cytosol] + Tetradecenoyl-CoA [cytosol]
   Genes: GJPNBCKF_00184 or GJPNBCKF_01535

35. fatty-acid-CoA ligase (hexadecanoate transport via vectoral Co-A coupling), EC 6.2.1.2, 6.2.1.3
   ATP [cytosol] + CoA [cytosol] + H+ [extracellular space] + Palmitate [extracellular space] -> PPi [cytosol] + 2 H+ [cytosol] + AMP [cytosol] + Palmitoyl-CoA [cytosol]
   Genes: GJPNBCKF_00184 or GJPNBCKF_01535

36. fatty-acid-CoA ligase (hexadecenoate transport via vectoral Co-A coupling), EC 6.2.1.2, 6.2.1.3
   ATP [cytosol] + CoA [cytosol] + H+ [extracellular space] + hexadecenoate [extracellular space] -> PPi [cytosol] + H+ [cytosol] + AMP [cytosol] + Hexadecenoyl-CoA [cytosol]
   Genes: GJPNBCKF_00184 or GJPNBCKF_01535

37. fatty-acid-CoA ligase (octadecanoate transport via vectoral Co-A coupling), EC 6.2.1.2, 6.2.1.3
   ATP [cytosol] + CoA [cytosol] + H+ [extracellular space] + ocdca [extracellular space] -> PPi [cytosol] + 2 H+ [cytosol] + AMP [cytosol] + strcoa [cytosol]
   Genes: GJPNBCKF_00184 or GJPNBCKF_01535

38. fatty-acid-CoA ligase (octadecenoate transport via vectoral Co-A coupling), EC 6.2.1.2, 6.2.1.3
   ATP [cytosol] + CoA [cytosol] + H+ [extracellular space] + octadecenoate [extracellular space] -> PPi [cytosol] + H+ [cytosol] + AMP [cytosol] + Octadecenoyl-CoA [cytosol]
   Genes: GJPNBCKF_00184 or GJPNBCKF_01535

39. fatty-acid-CoA ligase (hexanoate transport via vectoral Co-A coupling), EC 6.2.1.2, 6.2.1.3
   ATP [cytosol] + CoA [cytosol] + H+ [extracellular space] + Hexanoate [extracellular space] -> PPi [cytosol] + 2 H+ [cytosol] + AMP [cytosol] + Hexanoyl-CoA [cytosol]
   Genes: GJPNBCKF_00184 or GJPNBCKF_01535

40. fatty-acid-CoA ligase (octanoate transport via vectoral Co-A coupling), EC 6.2.1.2, 6.2.1.3
   ATP [cytosol] + CoA [cytosol] + H+ [extracellular space] + octanoate [extracellular space] -> PPi [cytosol] + 2 H+ [cytosol] + AMP [cytosol] + Octanoyl-CoA [cytosol]
   Genes: GJPNBCKF_00184 or GJPNBCKF_01535

41. fatty-acid--CoA ligase (octadecynoate), EC 6.2.1.2, 6.2.1.3
   ATP + CoA + octadecynoate -> PPi + AMP + Octadecynoyl-CoA  (cytosol)
   Genes: GJPNBCKF_00184 or GJPNBCKF_01535

42. acyl-coenzyme A ligase, EC 6.2.1.2, 6.2.1.3
   ATP + CoA + ocdca -> PPi + H+ + AMP + strcoa  (cytosol)
   Genes: GJPNBCKF_00184 or GJPNBCKF_01535

43. acyl-coenzyme A ligase, EC 6.2.1.2, 6.2.1.3
   ATP + CoA + ddca -> PPi + H+ + AMP + Lauroyl-CoA  (cytosol)
   Genes: GJPNBCKF_00184 or GJPNBCKF_01535

44. fatty-acid--CoA ligase (decanoate), peroxisomal, EC 6.2.1.2, 6.2.1.3
   ATP + CoA + Decanoate -> PPi + H+ + AMP + Decanoyl-CoA  (cytosol)
   Genes: GJPNBCKF_00184 or GJPNBCKF_01535

45. 1-octanal dehydrogenase (NAD+), EC 1.2.1.3, 1.1.1.70
   H2O + NAD + octanal <-> 2 H+ + NADH + octanoate  (cytosol)
   Genes: GJPNBCKF_00715 or GJPNBCKF_01519 or GJPNBCKF_02933 or GJPNBCKF_03039 or GJPNBCKF_03333 or GJPNBCKF_03409 or GJPNBCKF_03979 or GJPNBCKF_04011 or GJPNBCKF_04182

46. octanoyl-CoA ligase, EC 6.2.1.2, 6.2.1.3
   ATP + CoA + octanoate -> PPi + H+ + AMP + Octanoyl-CoA  (cytosol)
   Genes: GJPNBCKF_00184 or GJPNBCKF_01535

47. fatty aldehyde dehydrogenase, EC 1.2.1.3, 1.1.1.70
   H2O + NAD + 1-Octanal <-> 2 H+ + NADH + octanoate  (cytosol)
   Genes: GJPNBCKF_00715 or GJPNBCKF_01519 or GJPNBCKF_02933 or GJPNBCKF_03039 or GJPNBCKF_03333 or GJPNBCKF_03409 or GJPNBCKF_03979 or GJPNBCKF_04011 or GJPNBCKF_04182

48. fatty-acid--CoA ligase (Iso-C16:1), EC 6.2.1.2, 6.2.1.3
   ATP + CoA + Fatty acid (Iso-C16:1) <-> PPi + H+ + AMP + Iso-C16:1 CoA  (cytosol)
   Genes: GJPNBCKF_00184 or GJPNBCKF_01535

49. fatty-acid--CoA ligase (anteiso-C17:1), EC 6.2.1.2, 6.2.1.3
   ATP + CoA + Fatty acid (Anteiso-C17:1) <-> PPi + H+ + AMP + Anteiso-C17:1 CoA  (cytosol)
   Genes: GJPNBCKF_00184 or GJPNBCKF_01535

50. fatty-acid--CoA ligase (Iso-C17:1), EC 6.2.1.2, 6.2.1.3
   ATP + CoA + Fatty acid (Iso-C17:1) <-> PPi + H+ + AMP + Iso-C17:1 CoA  (cytosol)
   Genes: GJPNBCKF_00184 or GJPNBCKF_01535

51. fatty-acid--CoA ligase (Iso-C14:0), EC 6.2.1.2, 6.2.1.3
   ATP + CoA + fa1 -> PPi + AMP + Iso-C14:0 CoA  (cytosol)
   Genes: GJPNBCKF_00184 or GJPNBCKF_01535

52. fatty-acid--CoA ligase (anteiso-C15:0), EC 6.2.1.2, 6.2.1.3
   ATP + CoA + fa4 -> PPi + AMP + Anteiso-C15:0 CoA  (cytosol)
   Genes: GJPNBCKF_00184 or GJPNBCKF_01535

53. fatty-acid--CoA ligase (Iso-C15:0), EC 6.2.1.2, 6.2.1.3
   ATP + CoA + fa3 -> PPi + AMP + Iso-C15:0 CoA  (cytosol)
   Genes: GJPNBCKF_00184 or GJPNBCKF_01535

54. fatty-acid--CoA ligase (Iso-C16:0), EC 6.2.1.2, 6.2.1.3
   ATP + CoA + fa6 -> PPi + AMP + Iso-C16:0 CoA  (cytosol)
   Genes: GJPNBCKF_00184 or GJPNBCKF_01535

55. fatty-acid--CoA ligase (Iso-C17:0), EC 6.2.1.2, 6.2.1.3
   ATP + CoA + fa11 -> PPi + AMP + Iso-C17:0 CoA  (cytosol)
   Genes: GJPNBCKF_00184 or GJPNBCKF_01535

56. acyl coa transferase (c18:1(c9)), EC 6.2.1.2, 6.2.1.3
   ATP + CoA + Oleate -> PPi + H+ + AMP + cis-octadec-9-enoyl-coa  (cytosol)
   Genes: GJPNBCKF_00184 or GJPNBCKF_01535

57. 3-Butyn-1-al:NAD+ oxidoreductase, EC 1.2.1.3, 1.1.1.70
   H2O + NAD + 3-Butyn-1-al <-> 2 H+ + NADH + 3-Butynoate  (cytosol)
   Genes: GJPNBCKF_00715 or GJPNBCKF_01519 or GJPNBCKF_02933 or GJPNBCKF_03039 or GJPNBCKF_03333 or GJPNBCKF_03409 or GJPNBCKF_03979 or GJPNBCKF_04011 or GJPNBCKF_04182

Genes: GJPNBCKF_00242, GJPNBCKF_00715, GJPNBCKF_01519, GJPNBCKF_02933, GJPNBCKF_03039, GJPNBCKF_03333, GJPNBCKF_03409, GJPNBCKF_03979, GJPNBCKF_04011, GJPNBCKF_04182, GJPNBCKF_00184, GJPNBCKF_01535

Subsystem: ceramide degradation by alpha-oxidation